Pathway: Phosphonate and phosphinate metabolism - Pseudomonas aeruginosa DK2
KEGG pathway pdk00440
Organism: Pseudomonas aeruginosa DK2 (Prokaryotes > Bacteria > other Gammaproteobacteria > Pseudomonas)
Genes are placed on KEGG's reference pathway by orthology. The organism may not use every step.
Class: Metabolism > Metabolism of other amino acids

Reactions:
- Phosphonoacetaldehyde => Acetaldehyde. Phosphonoacetaldehyde + H2O <=> Acetaldehyde + Orthophosphate (R00747, EC 3.11.1.1). Catalysed by phosphonoacetaldehyde hydrolase: PADK2_19085.
- Methylphosphonate => alpha-D-Ribose 1-methylphosphonate 5-triphosphate. ATP + Methylphosphonate <=> alpha-D-Ribose 1-methylphosphonate 5-triphosphate + Adenine (R10185, EC 2.7.8.37). Catalysed by alpha-D-ribose 1-methylphosphonate 5-triphosphate synthase subunit PhnL: PADK2_07395; alpha-D-ribose 1-methylphosphonate 5-triphosphate synthase subunit PhnI: PADK2_07380; alpha-D-ribose 1-methylphosphonate 5-triphosphate synthase subunit PhnH: phnH (PADK2_07375); alpha-D-ribose 1-methylphosphonate 5-triphosphate synthase subunit PhnG: PADK2_07370.
- alpha-D-Ribose 1-methylphosphonate 5-triphosphate => alpha-D-Ribose 1-methylphosphonate 5-phosphate. alpha-D-Ribose 1-methylphosphonate 5-triphosphate + H2O <=> alpha-D-Ribose 1-methylphosphonate 5-phosphate + Diphosphate (R10186, EC 3.6.1.63). Catalysed by alpha-D-ribose 1-methylphosphonate 5-triphosphate diphosphatase: PADK2_07400.
- alpha-D-Ribose 1-methylphosphonate 5-phosphate => Methane + alpha-D-Ribose 1,2-cyclic phosphate 5-phosphate. alpha-D-Ribose 1-methylphosphonate 5-phosphate + S-Adenosyl-L-methionine + Reduced acceptor <=> alpha-D-Ribose 1,2-cyclic phosphate 5-phosphate + Methane + L-Methionine + 5'-Deoxyadenosine + Acceptor (R10204, EC 4.7.1.1). Catalysed by alpha-D-ribose 1-methylphosphonate 5-phosphate C-P lyase: PADK2_07385.
- alpha-D-Ribose 1,2-cyclic phosphate 5-phosphate => D-Ribose 1,5-bisphosphate. alpha-D-Ribose 1,2-cyclic phosphate 5-phosphate + H2O <=> D-Ribose 1,5-bisphosphate (R10205, EC 3.1.4.55). Catalysed by phosphoribosyl 1,2-cyclic phosphate phosphodiesterase: phnP (PADK2_07410).
- 2-Aminoethylphosphonate => Phosphonoacetaldehyde. 2-Aminoethylphosphonate + Pyruvate <=> Phosphonoacetaldehyde + L-Alanine (R04152, EC 2.6.1.37). Catalysed by 2-aminoethylphosphonate-pyruvate transaminase: PADK2_19090.
